One subsystem of ST_LMG18311 (SizheQiu/DLTKcat), a genome-scale metabolic model of an organism or community that the file does not name: 14 reactions and 12 genes.
The model file names no subsystems; reactions are grouped by the subsystem or pathway that their identifiers have in BiGG, VMH, KEGG or MetaCyc, so a group may be only a fragment of its pathway.

1. acetylglutamate kinase, EC 2.7.2.8
   N-Acetyl-L-glutamate + ATP(4-) -> N-Acetyl-L-glutamyl 5-phosphate + ADP  (cytosol)
   Genes: stu0466

2. N acetyl g glutamyl phosphate reductase, EC 1.2.1.38
   N-Acetyl-L-glutamate 5-semialdehyde + Nicotinamide adenine dinucleotide phosphate + hydrogenphosphate <-> N-Acetyl-L-glutamyl 5-phosphate + proton + Nicotinamide adenine dinucleotide phosphate - reduced  (cytosol)
   Genes: stu0464

3. acetylornithine transaminase, EC 2.6.1.11
   N2-Acetyl-L-ornithine + 2-Oxoglutarate <-> N-Acetyl-L-glutamate 5-semialdehyde + L-Glutamate  (cytosol)
   Genes: stu0467

4. glutamate 5 kinase, EC 2.7.2.11
   ATP(4-) + L-Glutamate -> ADP + L-Glutamate 5-phosphate  (cytosol)
   Genes: stu1711

5. glutamate 5 semialdehyde dehydrogenase, EC 1.2.1.41
   L-Glutamate 5-phosphate + proton + Nicotinamide adenine dinucleotide phosphate - reduced -> L-Glutamate 5-semialdehyde + Nicotinamide adenine dinucleotide phosphate + hydrogenphosphate  (cytosol)
   Genes: stu1710

6. L glutamate 5 semialdehyde dehydratase spontaneous
   L-Glutamate 5-semialdehyde <-> 1-Pyrroline-5-carboxylate + H2O + proton  (cytosol)

7. agmatinase, EC 3.5.3.11
   Agmatine + H2O -> Putrescine + Urea  (cytosol)
   Genes: stu0921

8. carbamoyl phosphate synthase glutamine hydrolysing, EC 6.3.5.5
   2 ATP(4-) + L-Glutamine + H2O + Bicarbonate -> 2 ADP + Carbamoyl phosphate + L-Glutamate + 2 proton + hydrogenphosphate  (cytosol)
   Genes: stu0526 and stu0527

9. ornithine carbamoyltransferase, EC 2.1.3.3
   Carbamoyl phosphate + Ornithine <-> L-Citrulline + proton + hydrogenphosphate  (cytosol)
   Genes: stu0603

10. argininosuccinate synthase, EC 6.3.4.5
   L-Aspartate + ATP(4-) + L-Citrulline -> AMP + N(omega)-(L-Arginino)succinate + proton + Diphosphate  (cytosol)
   Genes: stu1813

11. argininosuccinate lyase, EC 4.3.2.1
   N(omega)-(L-Arginino)succinate <-> L-Arginine + Fumarate  (cytosol)
   Genes: stu1812

12. methylthioadenosine nucleosidase, EC 3.2.2.16, 3.2.2.9
   5-Methylthioadenosine + H2O -> 5-Methylthio-D-ribose + Adenine  (cytosol)
   Genes: stu0566

13. succinate semialdehyde dehydrogenase NAD, EC 1.2.1.16, 1.2.1.24
   H2O + Nicotinamide adenine dinucleotide + Succinic semialdehyde -> 2 proton + Nicotinamide adenine dinucleotide - reduced + Succinate  (cytosol)

14. succinate semialdehyde dehydrogenase NADP, EC 1.2.1.16, 1.2.1.79
   H2O + Nicotinamide adenine dinucleotide phosphate + Succinic semialdehyde -> 2 proton + Nicotinamide adenine dinucleotide phosphate - reduced + Succinate  (cytosol)

Subsystem: Arginine and proline metabolism